Stanieria-Cyanosphaera (paromita98/RECONSTRUCTION-OF-GENOME-SCALE-METABOLIC-MODEL): lipid IVA biosynthesis (2,3-diamino-2,3-dideoxy-D-glucopyranose-containing)
Organism: Stanieria cyanosphaera
5 reactions and 1 gene.

- H2O + UDP-3-O-(beta-hydroxymyristoyl)-N-acetylglucosamine <=> Acetate + UDP-3-O-(beta-hydroxymyristoyl)-D-glucosamine in the cytosol. UDP-3-O-[(3R)-3-hydroxymyristoyl]-N-acetylglucosamine amidohydrolase (EC 3.5.1.108), no gene assigned. KEGG R04587; MetaNetX MNXR105110.
- UDP-3-O-(beta-hydroxymyristoyl)-D-glucosamine + HMA => H+ + UDP-2,3-bis(3-hydroxytetradecanoyl)glucosamine + ACP in the cytosol. (3R)-3-hydroxymyristoyl-[acyl-carrier protein]:UDP-3-O-[(3R)-3-hydroxymyristoyl]-alpha-D-glucosamine N-acetyltransferase (EC 2.3.1.191), no gene assigned. KEGG R04550; MetaNetX MNXR105007.
- H2O + UDP-2,3-bis(3-hydroxytetradecanoyl)glucosamine => 2 H+ + UMP + Lipid X in the cytosol. UDP-2,3-bis[(3R)-3-hydroxymyristoyl]-alpha-D-glucosamine 2,3-bis[(3R)-3-hydroxymyristoyl]-beta-D-glucosaminyl 1-phosphate phosphohydrolase (EC 3.6.1.54), no gene assigned. KEGG R04549; MetaNetX MNXR105170.
- UDP-2,3-bis(3-hydroxytetradecanoyl)glucosamine + Lipid X <=> UDP + Lipid A disaccharide in the cytosol. UDP-2,3-bis(3-hydroxytetradecanoyl)glucosamine:2,3-bis-(3-hydroxytetradecanoyl)-alpha-D-glucosaminyl-1-phosphate 2,3-bis(3-hydroxytetradecanoyl)-glucosaminyltransferase (EC 2.4.1.182), encoded by NC_019748_1_4232447_4231299. KEGG R04606; MetaNetX MNXR101119.
- ATP + Lipid A disaccharide => H+ + ADP + Lipid IV(A) in the cytosol. ATP:2,3,2',3'-tetrakis(3-hydroxytetradecanoyl)-D-glucosaminyl-beta-D-1,6-glucosaminyl-alpha-phosphate 4-O'-phosphotransferase (EC 2.7.1.130), no gene assigned. KEGG R04657; MetaNetX MNXR104762.